One subsystem of GCA_013009555.1 (dienerlab/2026_strain_course), a genome-scale metabolic model of an organism or community that the file does not name: 4 reactions and 8 genes.

reaction | equation | compartment | EC | gene rule | PMID
(R)-Methylmalonyl-CoA CoA-carbonylmutase | L-methylmalonyl-CoA <=> Succinyl-CoA | cytosol | 5.4.99.2 | CP046176_1_3560 | -
Propanoyl-CoA: succinate CoA-transferase | Succinate + Propionyl-CoA <=> Succinyl-CoA + Propionate | cytosol | 2.8.3.27 | CP046176_1_4567 | -
Methylmalonyl-CoA carboxy-lyase | Methylmalonyl-CoA => CO2 + Propionyl-CoA | cytosol | 4.1.1.9 | ((CP046176_1_1271 or CP046176_1_713) and (CP046176_1_1274 or CP046176_1_2145 or CP046176_1_314)) or CP046176_1_4351 | -
methylmalonyl-CoA carboxy-lyase | H+ + L-methylmalonyl-CoA => CO2 + Propionyl-CoA | cytosol | 4.1.1.9 | ((CP046176_1_1271 or CP046176_1_713) and (CP046176_1_1274 or CP046176_1_2145 or CP046176_1_314)) or CP046176_1_4351 | -

Subsystem: conversion of succinate to propanoate